One subsystem of Microcystis_aeruginosa_DIANCHI905_net_KBase_model (jackmeersman/ComputationalBiologyResearch), a genome-scale metabolic model of Microcystis aeruginosa FACHB-905 = DIANCHI905: 5 reactions and 8 genes.
The model file names no subsystems; reactions are grouped by the subsystem or pathway that their identifiers have in BiGG, VMH, KEGG or MetaCyc, so a group may be only a fragment of its pathway.

- Sedoheptulose 1,7-bisphosphate <=> Glycerone-phosphate + D-Erythrose4-phosphate in the cytosol_0. Sedoheptulose 1,7-bisphosphate D-glyceraldehyde-3-phosphate-lyase (EC 4.1.2.-, 4.1.2.13), encoded by kb|g.25797.CDS.5171 or kb|g.25797.CDS.2235.
- D-fructose-6-phosphate + Glyceraldehyde3-phosphate <=> D-Xylulose5-phosphate + D-Erythrose4-phosphate in the cytosol_0. D Fructose 6 phosphate D glyceraldehyde 3 phosphate glycolaldehyde transferase (EC 2.2.1.1), encoded by kb|g.25797.CDS.4857 or kb|g.25797.CDS.4408.
- H2O + Sedoheptulose 1,7-bisphosphate => Phosphate + Sedoheptulose7-phosphate in the cytosol_0. Sedoheptulose 1,7-bisphosphate 1-phosphohydrolase (EC 3.1.3.11, 3.1.3.37), encoded by kb|g.25797.CDS.4607.
- H2O + CO2 + D-Ribulose 1,5-bisphosphate <=> 2 H+ + 2 3-Phosphoglycerate in the cytosol_0. 3 phospho D glycerate carboxy lyase dimerizing D ribulose 1 5 bisphosphate forming (EC 4.1.1.39), encoded by ((kb|g.25797.CDS.540)) or ((kb|g.25797.CDS.270)).
- Phosphate + D-fructose-6-phosphate => H2O + Acetylphosphate + D-Erythrose4-phosphate in the cytosol_0. D fructose 6 phosphate D erythrose 4 phosphate lyase adding phosphate acetyl phosphate forming (EC 4.1.2.22), encoded by kb|g.25797.CDS.2905.

Genes: kb|g.25797.CDS.5171, kb|g.25797.CDS.2235, kb|g.25797.CDS.4607, kb|g.25797.CDS.540, kb|g.25797.CDS.270, kb|g.25797.CDS.2905, kb|g.25797.CDS.4857, kb|g.25797.CDS.4408

Subsystem: Carbon fixation in photosynthetic organisms